# Cardiolipin Biosynthesis CL(18:2(9Z,11Z)/18:1(9Z)/18:2(9Z,12Z)/20:4(5Z,8Z,11Z,14Z)) (SMP0216511)

Organism: Homo sapiens
Category: Metabolic

## Description
Cardiolipin (CL) is an important component of the inner mitochondrial membrane where it constitutes about 20% of the total lipid composition. It is essential for the optimal function of numerous enzymes that are involved in mitochondrial energy metabolism (Wikipedia). Cardiolipin biosynthesis occurs mainly in the mitochondria, but there also exists an alternative synthesis route for CDP-diacylglycerol that takes place in the endoplasmic reticulum. This second route may supplement this pathway. All membrane-localized enzymes are coloured dark green in the image. First, dihydroxyacetone phosphate (or glycerone phosphate) from glycolysis is used by the cytosolic enzyme glycerol-3-phosphate dehydrogenase [NAD(+)] to synthesize sn-glycerol 3-phosphate. Second, the mitochondrial outer membrane enzyme glycerol-3-phosphate acyltransferase esterifies an acyl-group to the sn-1 position of sn-glycerol 3-phosphate to form 1-acyl-sn-glycerol 3-phosphate (lysophosphatidic acid or LPA). Third, the enzyme 1-acyl-sn-glycerol-3-phosphate acyltransferase converts LPA into phosphatidic acid (PA or 1,2-diacyl-sn-glycerol 3-phosphate) by esterifying an acyl-group to the sn-2 position of the glycerol backbone. PA is then transferred to the inner mitochondrial membrane to continue cardiolipin synthesis. Fourth, magnesium-dependent phosphatidate cytidylyltransferase catalyzes the conversion of PA into CDP-diacylglycerol. Fifth, CDP-diacylglycerol--glycerol-3-phosphate 3-phosphatidyltransferase synthesizes phosphatidylglycerophosphate (PGP). Sixth, phosphatidylglycerophosphatase and protein-tyrosine phosphatase dephosphorylates PGP to form phosphatidylglycerol (PG). Last, cardiolipin synthase catalyzes the synthesis of cardiolipin by transferring a phosphatidyl group from a second CDP-diacylglycerol to PG. It requires a divalent metal cation cofactor.

## Reactions among these elements
1. Dihydroxyacetone phosphate + NADH => Glycerol 3-phosphate + NAD; catalysed by Glycerol-3-phosphate dehydrogenase [NAD(+)], cytoplasmic (GPD1)

## Proteins
Glycerol-3-phosphate dehydrogenase [NAD(+)], cytoplasmic (GPD1, P21695); 1-Acyl-sn-glycerol-3-phosphate acyltransferase epsilon (AGPAT5, Q9NUQ2); Phosphatidate cytidylyltransferase 2 (CDS2, O95674); CDP-diacylglycerol--glycerol-3-phosphate 3-phosphatidyltransferase, mitochondrial (PGS1, Q32NB8); Phosphatidylglycerophosphatase and protein-tyrosine phosphatase 1 (PTPMT1, Q8WUK0); Cardiolipin synthase (CRLS1, Q9UJA2); Glycerol-3-phosphate acyltransferase

## Genes in the diagram
GPAM

## Metabolites
(9Z,11Z)-Octadecadienoyl-CoA; CDP-DG(18:2(9Z,12Z)/20:4(5Z,8Z,11Z,14Z)); Coenzyme A; Cytidine monophosphate; Cytidine triphosphate; Dihydroxyacetone phosphate; Glycerol 3-phosphate; Hydrogen Ion; NAD; NADH; Oleoyl-CoA; PG(16:0/16:0); Phosphate; Pyrophosphate; Water

## References
PMID 16678169, PMID 21173190, PMID 22409430, PMID 18238778, PMID 16460752, PMID 24549054, PMID 7772607, PMID 14702039, PMID 17974005